EMBL GEMs Klebsiella pneumoniae subsp pneumoniae HS11286: Threonine and Lysine Metabolism
Organism: Klebsiella pneumoniae subsp pneumoniae HS11286
15 reactions and 25 genes.
The model file names no subsystems; reactions are grouped by the subsystem or pathway that their identifiers have in BiGG, VMH, KEGG or MetaCyc, so a group may be only a fragment of its pathway.

1. Aspartate kinase, EC 2.7.2.4
   L-Aspartate + ATP <=> 4-Phospho-L-aspartate + ADP  (cytosol)
   Genes: YP_005224387.1 or YP_005224546.1 or YP_005225012.1

2. Aspartate-semialdehyde dehydrogenase, EC 1.2.1.11
   L-Aspartate 4-semialdehyde + NADP+ + Phosphate <=> 4-Phospho-L-aspartate + H+ + NADPH  (cytosol)
   Genes: YP_005227023.1 or YP_005228078.1 or YP_005229251.1

3. L-allo-threonine dehydrogenase, EC 1.1.1.381
   L-Allo-threonine + NADP+ <=> L-2-Amino-3-oxobutanoate + H+ + NADPH  (cytosol)
   Genes: YP_005225706.1 or YP_005226802.1

4. Homoserine dehydrogenase (NADPH), EC 1.1.1.3
   L-Homoserine + NADP+ <=> L-Aspartate 4-semialdehyde + H+ + NADPH  (cytosol)
   Genes: YP_005224387.1 or YP_005225012.1

5. Dihydrodipicolinate synthase
   L-Aspartate 4-semialdehyde + Pyruvate => 2,3-Dihydrodipicolinate + H+ + 2 H2O  (cytosol)
   Genes: YP_005226857.1 or YP_005227730.1 or YP_005228184.1

6. Dihydrodipicolinate reductase (NADPH), EC 1.3.1.26
   2,3-Dihydrodipicolinate + H+ + NADPH => NADP+ + 2,3,4,5-Tetrahydrodipicolinate  (cytosol)
   Genes: YP_005225049.1

7. Tetrahydrodipicolinate succinylase, EC 2.3.1.117
   H2O + Succinyl-CoA + 2,3,4,5-Tetrahydrodipicolinate => CoA + N-Succinyl-2-L-amino-6-oxoheptanedioate  (cytosol)
   Genes: YP_005225213.1

8. Succinyldiaminopimelate transaminase, EC 2.6.1.17
   2-Oxoglutarate + N-Succinyl-LL-2,6-diaminoheptanedioate <=> L-Glutamate + N-Succinyl-2-L-amino-6-oxoheptanedioate  (cytosol)
   Genes: YP_005226418.1 or YP_005226695.1 or YP_005227204.1 or YP_005229196.1

9. Homoserine kinase, EC 2.7.1.39
   ATP + L-Homoserine => ADP + H+ + O-Phospho-L-homoserine  (cytosol)
   Genes: YP_005225013.1

10. Threonine synthase, EC 4.2.3.1
   H2O + O-Phospho-L-homoserine => Phosphate + L-Threonine  (cytosol)
   Genes: YP_005225014.1

11. Phospho-L-threonine phosphatase (periplasmic), EC 3.1.3
   H2O + L-Threonine O-3-phosphate => Phosphate + L-Threonine  (periplasm)
   Genes: YP_005224579.1

12. Succinyl-diaminopimelate desuccinylase, EC 3.5.1.18
   H2O + N-Succinyl-LL-2,6-diaminoheptanedioate => LL-2,6-Diaminoheptanedioate + Succinate  (cytosol)
   Genes: YP_005228176.1

13. Diaminopimelate epimerase, EC 5.1.1.7
   LL-2,6-Diaminoheptanedioate <=> Meso-2,6-Diaminoheptanedioate  (cytosol)
   Genes: YP_005224453.1

14. Diaminopimelate decarboxylase, EC 4.1.1.20
   Meso-2,6-Diaminoheptanedioate + H+ => CO2 + L-Lysine  (cytosol)
   Genes: YP_005228617.1

15. Lysine decarboxylase, EC 4.1.1.18
   H+ + L-Lysine => 1,5-Diaminopentane + CO2  (cytosol)
   Genes: YP_005225233.1 or YP_005225609.1